One subsystem of 749551.3 (emmamglass/ProbioticsAndWomensHealth), a genome-scale metabolic model of Centipeda artemidis F0399: 68 reactions and 61 genes.
The model file names no subsystems; reactions are grouped by the subsystem or pathway that their identifiers have in BiGG, VMH, KEGG or MetaCyc, so a group may be only a fragment of its pathway.
The model names genes by KEGG entries, such as sat:SYN_01428. These are probably homologs, not this organism's own genes.

1. Adenylate Cyclase, Nucleus, EC 4.6.1.1
   ATP -> PPi + cAMP + H+  (cytosol)
   Genes: sat:SYN_01428 or aba:Acid345_2395 or bof:FQV39_14950 or sele:ADJ74_04380 or teh:GKE56_07695 or cap:CLDAP_05270 or pagh:NIES204_13460 or dto:TOL2_C40630 or rhl:LPU83_pLPU83d0820 or tig:THII_0449

2. Adenosine 3',5'-Phosphate 5'-Nucleotidohydrolase, Nucleus, EC 3.1.4.17, 3.1.4.53
   H2O + cAMP -> AMP + H+  (cytosol)
   Genes: ccoh:SAMEA4530647_0482 or tsv:DSM104635_03615

3. Guanylate Cyclase, Nucleus, EC 4.6.1.1, 4.6.1.2
   GTP -> cGMP + PPi + H+  (cytosol)
   Genes: sat:SYN_01428 or aba:Acid345_2395 or bof:FQV39_14950 or sele:ADJ74_04380 or teh:GKE56_07695 or cap:CLDAP_05270 or pagh:NIES204_13460 or dto:TOL2_C40630 or rhl:LPU83_pLPU83d0820 or tig:THII_0449

4. Sulfate Adenylyltransferase, EC 2.7.7.4
   APS + PPi -> ATP + Sulfate  (cytosol)
   Genes: ksc:CD178_02331 or gpo:GPOL_c14190 or siw:GH266_22410 or gao:A2G06_08380 or brk:CWS35_01960 or nio:NITINOP_1277

5. Adenylylsulfate Kinase, EC 2.7.1.25
   ATP + APS <-> 3-phosphoadenylylsulfate + ADP + H+  (cytosol)
   Genes: ksc:CD178_02331 or gpo:GPOL_c14190 or siw:GH266_22410 or brk:CWS35_01960 or nio:NITINOP_1277

6. Phosphoribosylaminoimidazole-Succinocarboxamide Synthetase, EC 6.3.2.6
   L-Aspartate + 5'-Phosphoribosyl-4-carboxy-5-aminoimidazole + ATP -> SAICAR + ADP + Phosphate + 2 H+  (cytosol)
   Genes: selt:BCS37_05460

7. 6-N-(1,2-Dicarboxyethyl)Amp Amp-Lyase, EC 4.3.2.2
   SAICAR <-> Fumarate + AICAR  (cytosol)
   Genes: selt:BCS37_01360

8. 6-N-(1,2-dicarboxyethyl)AMP AMP-lyase, EC 4.3.2.2
   Adenylosuccinate <-> AMP + Fumarate  (cytosol)
   Genes: selt:BCS37_01360

9. 10-Formyltetrahydrofolate:5'-phosphoribosyl-5-amino-4-, EC 2.1.2.3
   10-Formyltetrahydrofolate + AICAR <-> FAICAR + Tetrahydrofolate  (cytosol)
   Genes: mfun:GXM21_06635 or selt:BCS37_00360

10. Phosphoribosylglycinamide Formyltransferase, EC 2.1.2.2
   10-Formyltetrahydrofolate + GAR <-> H+ + Tetrahydrofolate + N-Formyl-GAR  (cytosol)
   Genes: selt:BCS37_05445

11. Phosphoribosylformylglycinamidine Synthase, EC 6.3.5.3
   H2O + ATP + L-Glutamine + N-Formyl-GAR -> 5'-Phosphoribosylformylglycinamidine + ADP + Phosphate + L-Glutamate + H+  (cytosol)
   Genes: hco:LOKO_01542 or selt:BCS37_02735

12. Phosphoribosylformylglycinamidine Cyclo-Ligase, EC 6.3.3.1
   ATP + 5'-Phosphoribosylformylglycinamidine <-> AIR + ADP + Phosphate + H+  (cytosol)
   Genes: sele:ADJ74_00150

13. IMP 1,2-hydrolase (decyclizing), EC 2.1.2.3, 3.5.4.10
   FAICAR -> H2O + IMP  (cytosol)
   Genes: mfun:GXM21_06635 or selt:BCS37_00360

14. IMP dehydrogenase, EC 1.1.1.205
   IMP + H2O + NAD <-> XMP + NADH + H+  (cytosol)
   Genes: agw:QT03_C0001G0439 or selo:AXE86_10240

15. Xanthosine 5'-Phosphate Phosphohydrolase, EC 3.1.3.5
   H2O + XMP -> Xanthosine + Phosphate  (cytosol)
   Genes: selt:BCS37_05770 or lys:LBYS11_07040 or tco:Theco_1499

16. Gmp Synthetase, EC 6.3.4.1, 6.3.5.2
   ATP + NH3 + XMP -> PPi + AMP + 3 H+ + GMP  (cytosol)
   Genes: selt:BCS37_05540

17. 5'-AMP nucleotidase, EC 3.1.3.5
   H2O + GMP <-> Guanosine + Phosphate  (cytosol)
   Genes: selt:BCS37_05770 or lys:LBYS11_07040 or tco:Theco_1499

18. Guanylate Kinase, EC 2.7.4.8
   ATP + H+ + GMP <-> ADP + GDP  (cytosol)
   Genes: selt:BCS37_08885

19. GMP synthase, EC 6.3.5.2
   H2O + ATP + L-Glutamine + XMP -> PPi + AMP + L-Glutamate + 3 H+ + GMP  (cytosol)
   Genes: selt:BCS37_05540

20. ADENYLOSUCCINATE-SYNTHASE-RXN, EC 6.3.4.4
   GTP + L-Aspartate + IMP -> Adenylosuccinate + Phosphate + GDP + 2 H+  (cytosol)
   Genes: selo:AXE86_06970

21. 5'-AMP nucleotidase, EC 3.1.3.5, 3.1.3.99
   H2O + IMP <-> Inosine + Phosphate  (cytosol)
   Genes: selt:BCS37_05770 or lys:LBYS11_07040 or tco:Theco_1499

22. Diphosphate 5-Phospho-Alpha-D-Ribosyltransferase, EC 2.4.2.22, 2.4.2.7, 2.4.2.8
   PRPP + Guanine -> GMP + PPi + H+  (cytosol)
   Genes: syf:Synpcc7942_2454 or selt:BCS37_04170 or selt:BCS37_03340

23. 1-(5'-Phosphoribosyl)-5-Amino-4-Imidazolecarboxamide:Pyrophosphate Phosphoribosyltransferase, EC 2.4.2.7
   5-Amino-4-imidazolecarboxyamide + PRPP -> AICAR + PPi + H+  (cytosol)
   Genes: syf:Synpcc7942_2454 or selt:BCS37_03340

24. APS:ATP adenylyltransferase, EC 2.7.7.53
   ATP + APS -> AppppA + Sulfate + H+  (cytosol)
   Genes: mdu:MDUV_43190

25. Bis(5'-Nucleosyl)-Tetraphosphatase (Symmetrical), EC 3.6.1.41
   H2O + AppppA <-> 2 ADP  (cytosol)
   Genes: cace:CACET_c38350

26. ADP:ATP adenylyltransferase, EC 2.7.7.53
   ATP + ADP -> Phosphate + H+ + AppppA  (cytosol)
   Genes: mdu:MDUV_43190

27. Glutamine Ribosylpyrophosphate 5-Phosphate Amidotransferase, EC 2.4.2.14
   H2O + L-Glutamine + PRPP -> 5-Phosphoribosylamine + PPi + L-Glutamate + H+  (cytosol)
   Genes: selt:BCS37_05455

28. Phosphoribosylglycinamide Synthetase, EC 6.3.4.13
   ATP + Glycine + 5-Phosphoribosylamine -> ADP + Phosphate + H+ + GAR  (cytosol)
   Genes: sele:ADJ74_00135

29. 2'-Deoxyguanosine 5'-diphosphate:oxidized-thioredoxin, EC 1.17.4.1
   GDP + trdrd <-> dGDP + H2O + trdox  (cytosol)
   Genes: mthn:4412656_03530 or mkr:MKOR_38700

30. Dgdp Phosphotransferase, EC 2.7.4.6
   ATP + dGDP <-> ADP + dGTP  (cytosol)
   Genes: selt:BCS37_09165

31. 2'-Deoxyguanosine 5'-triphosphate diphosphohydrolase, EC 3.6.1.-, 3.6.1.19
   dGTP + H2O -> PPi + 2 H+ + dGMP  (cytosol)
   Genes: pbq:C3V37_07720 or selt:BCS37_07950 or gct:GC56T3_0826

32. 2'-Deoxyguanosine 5'-monophosphate phosphohydrolase, EC 3.1.3.5
   dGMP + H2O -> Deoxyguanosine + Phosphate  (cytosol)
   Genes: selt:BCS37_05770 or lys:LBYS11_07040 or tco:Theco_1499

33. dGTP triphosphohydrolase, EC 3.1.5.1
   H2O + dGTP <-> Deoxyguanosine + H+ + Triphosphate  (cytosol)
   Genes: sele:ADJ74_05360

34. Dgmp Phosphotransferase, EC 2.7.4.12, 2.7.4.8
   ATP + H+ + dGMP <-> ADP + dGDP  (cytosol)
   Genes: selt:BCS37_08885

35. dATP:pyruvate O2-phosphotransferase, EC 2.7.1.40
   Phosphoenolpyruvate + H+ + dGDP <-> Pyruvate + dGTP  (cytosol)
   Genes: selt:BCS37_01500

36. GTP:pyruvate 2-O-phosphotransferase, EC 2.7.1.40
   GDP + Phosphoenolpyruvate + H+ <-> Pyruvate + GTP  (cytosol)
   Genes: selt:BCS37_01500

37. dATP:pyruvate 2-O-phosphotransferase, EC 2.7.1.40
   Phosphoenolpyruvate + H+ + dADP <-> Pyruvate + dATP  (cytosol)
   Genes: selt:BCS37_01500

38. Dadp Phosphotransferase, EC 2.7.4.6
   ATP + dADP <-> dATP + ADP  (cytosol)
   Genes: selt:BCS37_09165

39. 2'-Deoxyadenosine 5'-diphosphate:oxidized-thioredoxin, EC 1.17.4.1
   ADP + trdrd <-> dADP + H2O + trdox  (cytosol)
   Genes: mthn:4412656_03530 or mkr:MKOR_38700

40. Atp:Damp Phosphotransferase, EC 2.7.4.11, 2.7.4.3
   ATP + H+ + dAMP <-> ADP + dADP  (cytosol)
   Genes: selt:BCS37_08970

41. Hypoxanthine Phosphoribosyltransferase, EC 2.4.2.8
   HYXN + PRPP -> PPi + H+ + IMP  (cytosol)
   Genes: selt:BCS37_04170

42. Xmp:Pyrophosphate Phosphoribosyltransferase, EC 2.4.2.22, 2.4.2.8
   XAN + PRPP -> PPi + H+ + XMP  (cytosol)
   Genes: selt:BCS37_04170

43. Adp-Ribose Pyrophosphatase, EC 3.6.1.-, 3.6.1.13, 3.6.1.21
   ADPribose + H2O -> AMP + 2 H+ + ribose-5-phosphate  (cytosol)
   Genes: selt:BCS37_05180

44. 5'-Nucleotidase, EC 3.1.3.5
   H2O + AMP -> Adenosine + Phosphate  (cytosol)
   Genes: selt:BCS37_05770 or lys:LBYS11_07040 or tco:Theco_1499

45. Purine Nucleoside Phosphorylase, EC 2.4.2.1
   Phosphate + Adenosine <-> Adenine + Ribose 1-phosphate  (cytosol)
   Genes: sele:ADJ74_06715

46. ADENPRIBOSYLTRAN-RXN, EC 2.4.2.7, 2.4.2.8
   PRPP + Adenine -> PPi + AMP + H+  (cytosol)
   Genes: syf:Synpcc7942_2454 or selt:BCS37_04170 or selt:BCS37_03340

47. Deoxyadenosine:orthophosphate ribosyltransferase, EC 2.4.2.1
   Adenine + deoxyribose-1-phosphate -> Phosphate + Deoxyadenosine  (cytosol)
   Genes: sele:ADJ74_06715

48. Inosine:Phosphate Alpha-D-Ribosyltransferase, EC 2.4.2.1, 2.4.2.15
   HYXN + Ribose 1-phosphate -> Phosphate + Inosine  (cytosol)
   Genes: sele:ADJ74_06715

49. Xanthosine:Orthophosphate Ribosyltransferase, EC 2.4.2.-, 2.4.2.1
   XAN + Ribose 1-phosphate -> Phosphate + Xanthosine  (cytosol)
   Genes: sele:ADJ74_06715

50. Purine Nucleoside Phosphorylase, EC 2.4.2.1, 2.4.2.15
   Guanine + Ribose 1-phosphate -> Phosphate + Guanosine  (cytosol)
   Genes: sele:ADJ74_06715

51. 2'-Deoxyadenosine 5'-monophosphate phosphohydrolase, EC 3.1.3.5
   dAMP + H2O -> Deoxyadenosine + Phosphate  (cytosol)
   Genes: selt:BCS37_05770 or lys:LBYS11_07040 or tco:Theco_1499

52. XTP pyrophosphohydrolase, EC 3.6.1.-, 3.6.1.19, 3.6.1.66
   XTP + H2O -> PPi + 2 H+ + XMP  (cytosol)
   Genes: pbq:C3V37_07720 or selt:BCS37_07950 or gct:GC56T3_0826

53. GTP diphosphohydrolase (diphosphate-forming), EC 3.6.1.19, 3.6.1.8
   H2O + GTP -> PPi + 2 H+ + GMP  (cytosol)
   Genes: pbq:C3V37_07720 or selt:BCS37_07950 or gct:GC56T3_0826

54. ATP:IDP phosphotransferase, EC 2.7.4.6
   ATP + IDP <-> ADP + ITP  (cytosol)
   Genes: selt:BCS37_09165

55. Inosine 5'-triphosphate pyrophosphohydrolase, EC 3.6.1.-, 3.6.1.19, 3.6.1.8
   H2O + ITP -> PPi + 2 H+ + IMP  (cytosol)
   Genes: pbq:C3V37_07720 or selt:BCS37_07950 or gct:GC56T3_0826

56. ATP:ADP phosphatransferase
   ->
   Genes: selt:BCS37_09165 Closed in the default model.

57. Gdp Phosphotransferase, EC 2.7.4.6
   ATP + GDP <-> ADP + GTP  (cytosol)
   Genes: selt:BCS37_09165

58. Atp:Didp Phosphotransferase, EC 2.7.4.6
   dIDP + ATP <-> dITP + ADP  (cytosol)
   Genes: selt:BCS37_09165

59. 2'-Deoxyinosine-5'-triphosphate pyrophosphohydrolase, EC 3.6.1.-, 3.6.1.19
   dITP + H2O -> dIMP + PPi + 2 H+  (cytosol)
   Genes: pbq:C3V37_07720 or selt:BCS37_07950 or gct:GC56T3_0826

60. Urate,Nadh:Oxygen Oxidoreductase (5-Hydroxyisourate Forming), EC 1.14.13.113
   Urate + NADH + O2 + H+ -> 5-Hydroxyisourate + H2O + NAD  (cytosol)
   Genes: kgy:EHF36_08190

61. 3.6.4.9-RXN, EC 3.6.1.15, 3.6.1.3, 3.6.1.5
   H2O + ATP -> ADP + Phosphate + H+  (cytosol)
   Genes: selt:BCS37_08160 or med:MELS_0531 or aft:BBF96_01750 or mana:MAMMFC1_02834

62. Deoxyguanosine:orthophosphate ribosyltransferase, EC 2.4.2.1, 2.4.2.4
   Guanine + deoxyribose-1-phosphate -> Phosphate + Deoxyguanosine  (cytosol)
   Genes: sele:ADJ74_06715

63. Deoxyinosine:orthophosphate ribosyltransferase, EC 2.4.2.1, 2.4.2.4
   HYXN + deoxyribose-1-phosphate -> Deoxyinosine + Phosphate  (cytosol)
   Genes: sele:ADJ74_06715

64. Gtp Diphosphokinase, EC 2.7.6.5
   ATP + GTP <-> AMP + 2 H+ + Guanosine 5'-triphosphate,3'-diphosphate  (cytosol)
   Genes: sele:ADJ74_10240

65. Guanosine-5'-Triphosphate,3'-Diphosphate Pyrophosphatase, EC 3.6.1.11, 3.6.1.40
   Guanosine 5'-triphosphate,3'-diphosphate + H2O -> Guanosine 3',5'-bis(diphosphate) + Phosphate + H+  (cytosol)
   Genes: selt:BCS37_00390 or tid:Thein_0147

66. Guanosine-3',5'-bis(diphosphate) 3'-pyrophosphohydrolase, EC 3.1.7.2
   H2O + Guanosine 3',5'-bis(diphosphate) -> PPi + GDP  (cytosol)
   Genes: sele:ADJ74_10240

67. 5-carboxyamino-1-(5-phospho-D-ribosyl)imidazole carboxymutase, EC 5.4.99.18
   5'-Phosphoribosyl-4-carboxy-5-aminoimidazole -> 5-phosphoribosyl-5-carboxyaminoimidazole + H+  (cytosol)
   Genes: selt:BCS37_05465

68. Adenylokinase, EC 2.7.4.3
   ATP + AMP + H+ <-> 2 ADP  (cytosol)
   Genes: selt:BCS37_08970

Subsystem: Purine metabolism